Pathway: Pentose phosphate pathway - Candidatus Karelsulcia muelleri BGSS
KEGG pathway smub00030
Organism: Candidatus Karelsulcia muelleri BGSS (Prokaryotes > Bacteria > Bacteroidota > Karelsulcia)
Derived from the reference map by orthology, which does not show that the pathway is active here.
Class: Metabolism > Carbohydrate metabolism

The pentose phosphate pathway is a process of glucose turnover that produces NADPH as reducing equivalents and pentoses as essential parts of nucleotides. There are two different phases in the pathway. One is irreversible oxidative phase in which glucose-6P is converted to ribulose-5P by oxidative decarboxylation, and NADPH is generated. The other is reversible non-oxidative phase in which phosphorylated sugars are interconverted to generate xylulose-5P, ribulose-5P, and ribose-5P. Phosphoribosyl pyrophosphate (PRPP) formed from ribose-5P is an activated compound used in the biosynthesis of histidine and purine/pyrimidine nucleotides. This pathway map also shows the Entner-Doudoroff pathway where 6-P-gluconate is dehydrated and then cleaved into pyruvate and glyceraldehyde-3P.

## Reactions
D-Ribose 5-phosphate <=> 5-Phospho-alpha-D-ribose 1-diphosphate. ATP + D-Ribose 5-phosphate <=> AMP + 5-Phospho-alpha-D-ribose 1-diphosphate (R01049, EC 2.7.6.1). Catalysed by ribose-phosphate pyrophosphokinase: IM46_050.

## Modules complete in this genome
PRPP biosynthesis, ribose-5P => PRPP (M00005)
